AGORA2 Escherichia coli STEC EH250: Vitamin B12 metabolism
Organism: Escherichia coli STEC EH250
20 reactions and 11 genes.

- adenosyl-cobyric acid + 1-Aminopropan-2-ol + ATP -> Adenosyl cobinamide + ADP + H+ + phosphate in the cytosol. adenosylcobinamide-phosphate synthase (EC 6.3.1.10), encoded by 754087.3.1384.peg.
- Adenosyl cobinamide + ATP -> Adenosyl cobinamide phosphate + ADP + H+ in the cytosol. Adenosyl cobinamide kinase (EC 2.7.1.156), encoded by ECSTECEH250_RS12355.
- Adenosyl cobinamide phosphate + GTP + H+ -> Adenosine-GDP-cobinamide + Diphosphate in the cytosol. Adenosyl cobinamide phosphate guanyltransferase (EC 2.7.1.156), encoded by 754087.3.2470_35.peg.
- Adenosine-GDP-cobinamide + N1-(alpha-D-ribosyl)-5,6-dimethylbenzimidazole -> Adenosylcobalamin + GMP + H+ in the cytosol. Adenosylcobalamin 5-phosphate synthase (EC 3.1.3.73), encoded by 754087.3.2469_37.peg.
- ATP + Cob(I)alamin + H+ <-> Adenosylcobalamin + triphosphate(5-) in the cytosol. cob(I)alamin adenosyltransferase (EC 2.5.1.17), no gene assigned.
- ATP + Cobinamide + H+ <-> Adenosyl cobinamide + triphosphate(5-) in the cytosol. Cobinamide adenyltransferase (EC 2.5.1.17), encoded by ECSTECEH250_RS15950.
- Adenosyl cobinamide + GTP -> Adenosyl cobinamide phosphate + GDP + H+ in the cytosol. Adenosyl cobinamide kinase (GTP) (EC 2.7.1.156), encoded by ECSTECEH250_RS12355.
- adenosyl-cobyric acid + D-1-Aminopropan-2-ol O-phosphate + ATP -> Adenosyl cobinamide phosphate + ADP + H+ + phosphate in the cytosol. adenosylcobinamide-phosphate synthase (EC 6.3.1.10), encoded by 754087.3.1384.peg.
- S-Adenosyl-L-methionine + cobalt-precorrin 4 -> S-Adenosyl-L-homocysteine + cobalt-precorrin 5 + H+ in the cytosol. precorrin-4 C11-methyltransferase (EC 2.1.1.133), no gene assigned.
- S-Adenosyl-L-methionine + Precorrin 1 <-> S-Adenosyl-L-homocysteine + dihydrosirohydrochlorin in the cytosol. S adenosyl L methionine precorrin 1 C methyltransferase, encoded by ECSTECEH250_RS05440.
- S-Adenosyl-L-methionine + Uroporphyrinogen III <-> S-Adenosyl-L-homocysteine + H+ + Precorrin 1 in the cytosol. S adenosyl L methionine uroporphyrinogen III C methyltransferase, encoded by ECSTECEH250_RS05440.
- dihydrosirohydrochlorin + NAD+ -> H+ + NADH + sirohydrochlorin in the cytosol. sirohydrochlorin dehydrogenase (NAD) (EC 1.3.1.76, 2.1.1.107), encoded by 754087.3.3993_1.peg or 754087.3.3993_1.peg.
- Fe2+ + sirohydrochlorin -> 3 H+ + Siroheme in the cytosol. sirohydrochlorin ferrochelatase (EC 2.1.1.107, 1.3.1.76, 4.99.1.4), encoded by ECSTECEH250_RS05440.
- S-Adenosyl-L-methionine + cobalt-precorrin 5 + H2O -> Acetaldehyde + S-Adenosyl-L-homocysteine + cobalt-precorrin 6 + H+ in the cytosol. precorrin-5 C1-methyltransferase (EC 2.1.1.-), no gene assigned.
- 2 S-Adenosyl-L-methionine + Coproporphyrinogen III -> 2 CO2 + 2 5-Deoxyadenosine + 2 L-methionine + Protoporphyrinogen IX in the cytosol. Oxygen Independent coproporphyrinogen-III oxidase (EC 1.3.99.22), encoded by ECSTECEH250_RS02950.
- 3 Fumarate + Protoporphyrinogen IX -> Protoporphyrin + 3 Succinate in the cytosol. protoporphyrinogen oxidase (anaerobic) (EC 1.3.3.4), encoded by ECSTECEH250_RS03040.
- 2 Cob(II)yrinate a,c diamide + NADH -> 2 Cob(I)yrinate a,c diamide + H+ + NAD+ in the cytosol. cob(II)yrinic acid a,c-diamide reductase (EC 1.16.8.1), no gene assigned.
- ATP + Cob(I)yrinate a,c diamide + H+ -> Adenosyl cobyrinate diamide + triphosphate(5-) in the cytosol. cob(I)yrinic acid a,c-diamide adenosyltransferase (EC 2.5.1.17), encoded by 754087.3.1685_31.peg.
- ATP + L-threonine -> ADP + H+ + L-Threonine O-3-phosphate in the cytosol. L threonine kinase (EC 2.7.1.177), no gene assigned.
- N1-(5-Phospho-alpha-D-ribosyl)-5,6-dimethylbenzimidazole + H2O -> phosphate + N1-(alpha-D-ribosyl)-5,6-dimethylbenzimidazole in the cytosol. alpha-ribazole 5-phosphate phosphatase (EC 3.1.3.-), encoded by ECSTECEH250_RS20175.

Genes: 754087.3.2470_35.peg, 754087.3.1384.peg, ECSTECEH250_RS12355, 754087.3.2469_37.peg, ECSTECEH250_RS15950, ECSTECEH250_RS02950, 754087.3.1685_31.peg, ECSTECEH250_RS05440, ECSTECEH250_RS03040, ECSTECEH250_RS20175, 754087.3.3993_1.peg